Cardiolipin Biosynthesis CL(13:0/i-19:0/i-20:0/24:0) (SMP0198615)

Organism: Homo sapiens
Category: Metabolic

Description:
Cardiolipin (CL) is an important component of the inner mitochondrial membrane where it constitutes about 20% of the total lipid composition. It is essential for the optimal function of numerous enzymes that are involved in mitochondrial energy metabolism (Wikipedia). Cardiolipin biosynthesis occurs mainly in the mitochondria, but there also exists an alternative synthesis route for CDP-diacylglycerol that takes place in the endoplasmic reticulum. This second route may supplement this pathway. All membrane-localized enzymes are coloured dark green in the image. First, dihydroxyacetone phosphate (or glycerone phosphate) from glycolysis is used by the cytosolic enzyme glycerol-3-phosphate dehydrogenase [NAD(+)] to synthesize sn-glycerol 3-phosphate. Second, the mitochondrial outer membrane enzyme glycerol-3-phosphate acyltransferase esterifies an acyl-group to the sn-1 position of sn-glycerol 3-phosphate to form 1-acyl-sn-glycerol 3-phosphate (lysophosphatidic acid or LPA). Third, the enzyme 1-acyl-sn-glycerol-3-phosphate acyltransferase converts LPA into phosphatidic acid (PA or 1,2-diacyl-sn-glycerol 3-phosphate) by esterifying an acyl-group to the sn-2 position of the glycerol backbone. PA is then transferred to the inner mitochondrial membrane to continue cardiolipin synthesis. Fourth, magnesium-dependent phosphatidate cytidylyltransferase catalyzes the conversion of PA into CDP-diacylglycerol. Fifth, CDP-diacylglycerol--glycerol-3-phosphate 3-phosphatidyltransferase synthesizes phosphatidylglycerophosphate (PGP). Sixth, phosphatidylglycerophosphatase and protein-tyrosine phosphatase dephosphorylates PGP to form phosphatidylglycerol (PG). Last, cardiolipin synthase catalyzes the synthesis of cardiolipin by transferring a phosphatidyl group from a second CDP-diacylglycerol to PG. It requires a divalent metal cation cofactor.

References:
PMID 16678169, PMID 21173190, PMID 22409430, PMID 18238778, PMID 16460752, PMID 24549054, PMID 7772607, PMID 14702039, PMID 17974005